A KEGG organism pathway
Organism: Granulibacter bethesdensis CGDNIH1 (Prokaryotes > Bacteria > Alphaproteobacteria > Granulibacter)
Derived from the reference map by orthology, which does not show that the pathway is active here.

## Reaction sequence 1
1) D-Glucose 1-phosphate => ADP-glucose. ATP + D-Glucose 1-phosphate <=> Diphosphate + ADP-glucose (R00948, EC 2.7.7.27). Catalysed by glucose-1-phosphate adenylyltransferase: GbCGDNIH1_2340.
2) ADP-glucose => Amylose. ADP-glucose + Amylose <=> ADP + Amylose (R02421, EC 2.4.1.21). Catalysed by starch synthase: GbCGDNIH1_2341.
3) Amylose <=> Starch (R02110, EC 2.4.1.18). Catalysed by 1,4-alpha-glucan branching enzyme: GbCGDNIH1_0750.
4) Starch => Maltodextrin. Starch + n H2O <=> (n+1) Maltodextrin (R11261, EC 3.2.1.68). Catalysed by isoamylase: GbCGDNIH1_0916, GbCGDNIH1_2172.
5) Maltodextrin <=> 1-alpha-D-[(1->4)-alpha-D-Glucosyl](n-1)-alpha-D-glucopyranoside (R01824, EC 5.4.99.15). Catalysed by (1->4)-alpha-D-glucan 1-alpha-D-glucosylmutase: GbCGDNIH1_0747.
6) 1-alpha-D-[(1->4)-alpha-D-Glucosyl](n-1)-alpha-D-glucopyranoside => alpha,alpha-Trehalose. 1-alpha-D-[(1->4)-alpha-D-Glucosyl](n-1)-alpha-D-glucopyranoside + H2O <=> alpha,alpha-Trehalose + Maltodextrin (R11256, EC 3.2.1.141). Catalysed by maltooligosyltrehalose trehalohydrolase: GbCGDNIH1_0749.

## Further reactions
  D-Glucose 1-phosphate => UDP-glucose. UTP + D-Glucose 1-phosphate <=> Diphosphate + UDP-glucose (R00289, EC 2.7.7.9). Catalysed by UTP--glucose-1-phosphate uridylyltransferase: GbCGDNIH1_0589.
  Starch => D-Glucose 1-phosphate. Starch + Orthophosphate <=> Amylose + D-Glucose 1-phosphate (R02111, EC 2.4.1.1). Catalysed by glycogen phosphorylase: GbCGDNIH1_2414; 4-alpha-glucanotransferase: GbCGDNIH1_0748.
  D-Glucose => D-Glucose 6-phosphate. ATP + D-Glucose <=> ADP + D-Glucose 6-phosphate (R00299, EC 2.7.1.2). Catalysed by glucokinase: GbCGDNIH1_0980.
  D-Glucose 6-phosphate <=> D-Fructose 6-phosphate (R00771, EC 5.3.1.9). Catalysed by transaldolase / glucose-6-phosphate isomerase: GbCGDNIH1_0855.
  UDP-glucose + D-Glucose 6-phosphate => alpha,alpha'-Trehalose 6-phosphate. UDP-glucose + alpha-D-Glucose 6-phosphate <=> UDP + alpha,alpha'-Trehalose 6-phosphate (R02737, EC 2.4.1.15). Catalysed by trehalose 6-phosphate synthase: GbCGDNIH1_0746, GbCGDNIH1_1731.
  alpha,alpha'-Trehalose 6-phosphate => alpha,alpha-Trehalose. alpha,alpha'-Trehalose 6-phosphate + H2O <=> alpha,alpha-Trehalose + Orthophosphate (R02778, EC 3.1.3.12). Catalysed by trehalose 6-phosphate phosphatase: GbCGDNIH1_1732.
  alpha-Maltose 1-phosphate => Amylose. alpha-Maltose 1-phosphate + Amylose(n) <=> Orthophosphate + Amylose(n+2) (R09994, EC 2.4.99.16). Catalysed by starch synthase (maltosyl-transferring): GbCGDNIH1_0752.
  Starch <=> Dextrin + Maltose (R02112, EC 3.2.1.1). Catalysed by maltose alpha-D-glucosyltransferase / alpha-amylase: GbCGDNIH1_0751.
  Maltose <=> alpha,alpha-Trehalose (R01557, EC 5.4.99.16). Catalysed by maltose alpha-D-glucosyltransferase / alpha-amylase: GbCGDNIH1_0751.
  Maltose => D-Glucose + Amylose. Amylose + n D-Glucose <=> n Maltose (R05196, EC 2.4.1.25). Catalysed by 4-alpha-glucanotransferase: GbCGDNIH1_0748.
  Maltodextrin => Maltose. Maltodextrin + H2O <=> Maltose (R11262, EC 3.2.1.1). Catalysed by maltose alpha-D-glucosyltransferase / alpha-amylase: GbCGDNIH1_0751.
  D-Fructose => D-Fructose 6-phosphate. ATP + D-Fructose <=> ADP + D-Fructose 6-phosphate (R00760, EC 2.7.1.4). Catalysed by fructokinase: GbCGDNIH1_0217.

Name of this pathway: Starch and sucrose metabolism - Granulibacter bethesdensis CGDNIH1
KEGG pathway gbe00500
Class: Metabolism > Carbohydrate metabolism

## Modules complete in this genome
  Trehalose biosynthesis, D-glucose-1P => trehalose (M00565)
  Glycogen biosynthesis, glucose-1P => glycogen/starch (M00854)
